One subsystem of AGORA2 Cutibacterium acnes HL046PA1, a genome-scale metabolic model of Cutibacterium acnes HL046PA1, version 2.01: 3 reactions and 4 genes.

reaction | equation | compartment | EC | gene rule | PMID
Glucosyltransferase IV, reversible | phosphate + Sucrose <=> D-Fructose + D-Glucose 1-phosphate | cytosol | 2.4.1.- | HMPREF9592_RS03625 | -
D-glycero-D-manno-heptose 1,7-bisphosphate phosphatase | D-Glycero-D-manno-heptose 1,7-bisphosphate + H2O => D-Glycero-D-manno-heptose 1-phosphate + phosphate | cytosol | 3.1.3.82, 3.1.3.83 | WP_032500099.1 | -
3-deoxy-manno-octulosonate cytidylyltransferase | CTP + 3-Deoxy-D-manno-2-octulosonate => CMP-3-deoxy-D-manno-octulosonate + Diphosphate | cytosol | 2.7.7.38 | HMPREF9592_RS00505 or WP_002516978.1 | -

Subsystem: Lipopolysaccharide biosynthesis